Cardiolipin Biosynthesis CL(13:0/17:0/18:2(9Z,11Z)/18:2(9Z,11Z)) (SMP0195269)

Organism: Homo sapiens
Category: Metabolite Pathway / Metabolic

Description
Cardiolipin (CL) is an important component of the inner mitochondrial membrane where it constitutes about 20% of the total lipid composition. It is essential for the optimal function of numerous enzymes that are involved in mitochondrial energy metabolism (Wikipedia). Cardiolipin biosynthesis occurs mainly in the mitochondria, but there also exists an alternative synthesis route for CDP-diacylglycerol that takes place in the endoplasmic reticulum. This second route may supplement this pathway. All membrane-localized enzymes are coloured dark green in the image. First, dihydroxyacetone phosphate (or glycerone phosphate) from glycolysis is used by the cytosolic enzyme glycerol-3-phosphate dehydrogenase [NAD(+)] to synthesize sn-glycerol 3-phosphate. Second, the mitochondrial outer membrane enzyme glycerol-3-phosphate acyltransferase esterifies an acyl-group to the sn-1 position of sn-glycerol 3-phosphate to form 1-acyl-sn-glycerol 3-phosphate (lysophosphatidic acid or LPA). Third, the enzyme 1-acyl-sn-glycerol-3-phosphate acyltransferase converts LPA into phosphatidic acid (PA or 1,2-diacyl-sn-glycerol 3-phosphate) by esterifying an acyl-group to the sn-2 position of the glycerol backbone. PA is then transferred to the inner mitochondrial membrane to continue cardiolipin synthesis. Fourth, magnesium-dependent phosphatidate cytidylyltransferase catalyzes the conversion of PA into CDP-diacylglycerol. Fifth, CDP-diacylglycerol--glycerol-3-phosphate 3-phosphatidyltransferase synthesizes phosphatidylglycerophosphate (PGP). Sixth, phosphatidylglycerophosphatase and protein-tyrosine phosphatase dephosphorylates PGP to form phosphatidylglycerol (PG). Last, cardiolipin synthase catalyzes the synthesis of cardiolipin by transferring a phosphatidyl group from a second CDP-diacylglycerol to PG. It requires a divalent metal cation cofactor.

References
PMID 16678169, PMID 21173190, PMID 22409430, PMID 18238778, PMID 16460752, PMID 24549054, PMID 7772607, PMID 14702039, PMID 17974005